One subsystem of Path2Models BMID000000140429, a genome-scale metabolic model of Streptococcus pneumoniae (strain Hungary19A-6): 1 reaction.
The model assigns no subsystems; reactions are grouped by the KEGG pathway of their KEGG reaction, so a group may be only a fragment of its pathway. Arrows are two-way because the pipeline did not curate directions.

1. L-tyrosine:2-oxoglutarate aminotransferase, EC 2.6.1.1, 2.6.1.5, 2.6.1.57, 2.6.1.9
   2-oxoglutarate + L-tyrosine zwitterion <-> 3-(4-hydroxyphenyl)pyruvate + L-glutamate  (intracellular)

Subsystem: Isoquinoline alkaloid biosynthesis